One subsystem of RA8 (SystemsBioinformatics/pub-data), a genome-scale metabolic model of Pseudomonas putida KT2440: 3 reactions and 2 genes.

1. spermine N1-acetyltransferase, EC 2.3.1.57
   acetyl-CoA + spermine => CoA + N1-acetylspermine + H+  (system)
   Genes: PP_3406
   Evidence: PMID 16756494

2. spermine oxidase, EC 1.5.3.17, 1.5.3.16
   oxygen + spermine + H2O => 3-aminopropanal + hydrogen peroxide + spermidine  (system)
   Genes: PP_4155

3. spermidine N1-acetyltransferase, EC 2.3.1.57
   acetyl-CoA + spermidine => CoA + N1-acetylspermidine + H+  (system)
   Genes: PP_3406
   Evidence: PMID 16756494

Genes: PP_3406, PP_4155

Subsystem: spermine and spermidine degradation I